Organism: Bos taurus
Category: Metabolite Pathway / Metabolic
Propagated by homology from SMP0019101

Summary
A triglyceride (TG, triacylglycerol, TAG, or triacylglyceride) is an ester derived from glycerol and three fatty acids. Triglycerides are the main constituents of body fat in humans and other animals, as well as vegetable fat. They are also present in the blood to enable the bidirectional transference of adipose fat and blood glucose from the liver, and are a major component of human skin oils. (Wikipedia) De novo biosynthesis of triglycerides is also known as the phosphatidic acid pathway, and it is mainly associated with the liver and adipose tissue. All membrane-localized enzymes are coloured dark green in the image. First, dihydroxyacetone phosphate (or glycerone phosphate) from glycolysis is used by the cytosolic enzyme glycerol-3-phosphate dehydrogenase [NAD(+)] to synthesize sn-glycerol 3-phosphate. Second, the mitochondrial outer membrane enzyme glycerol-3-phosphate acyltransferase esterifies an acyl-group to the sn-1 position of sn-glycerol 3-phosphate to form 1-acyl-sn-glycerol 3-phosphate (lysophosphatidic acid or LPA). The next three steps are localized to the endoplasmic reticulum membrane. The enzyme 1-acyl-sn-glycerol-3-phosphate acyltransferase converts LPA into phosphatidic acid (1,2-diacyl-sn-glycerol 3-phosphate) by esterifying an acyl-group to the sn-2 position of the glycerol backbone. Next, magnesium-dependent phosphatidate phosphatase catalyzes the conversion of phosphatidic acid into diacylglycerol. Last, the enzyme diacylglycerol O-acyltransferase synthesizes triacylglycerol from diacylglycerol and a fatty acyl-CoA.

Reactions among these elements
1. Dihydroxyacetone phosphate + NADH => Glycerol 3-phosphate + NAD; catalyst: Glycerol-3-phosphate dehydrogenase [NAD(+)], cytoplasmic (GPD1)
2. Eicosanoyl-CoA + Glycerol 3-phosphate => Coenzyme A + LysoPA(20:0/0:0); catalyst: Glycerol-3-phosphate acyltransferase (GNPAT)
3. LysoPA(20:0/0:0) + Oleoyl-CoA => Coenzyme A + PA(20:0/18:1(9Z)); catalyst: 1-Acyl-sn-glycerol-3-phosphate acyltransferase
4. PA(20:0/18:1(9Z)) + Water => DG(20:0/18:1(9Z)/0:0) + Phosphate; catalyst: Phosphatidate phosphatase
5. DG(20:0/18:1(9Z)/0:0) + Linoleoyl-CoA => TG(20:0/18:1(9Z)/18:2(9Z,12Z)) + Coenzyme A; catalyst: Diacylglycerol O-acyltransferase

Proteins
Glycerol-3-phosphate dehydrogenase [NAD(+)], cytoplasmic (GPD1, Q5EA88)

Metabolites
Coenzyme A; DG(20:0/18:1(9Z)/0:0); Dihydroxyacetone phosphate; Eicosanoyl-CoA; Glycerol 3-phosphate; Hydrogen Ion; Linoleoyl-CoA; LysoPA(20:0/0:0); NAD; NADH; Oleoyl-CoA; PA(20:0/18:1(9Z)); Phosphate; TG(20:0/18:1(9Z)/18:2(9Z,12Z)); Water

References
PMID 16305752, PMID 16276094, PMID 11860120, PMID 19393038, PMID 11827942, PMID 12077321

Pathway: De Novo Triacylglycerol Biosynthesis TG(20:0/18:1(9Z)/18:2(9Z,12Z)) (SMP0152763)